One subsystem of Model Exported from COBRA Toolbox (rangel10/tesis-repo), a genome-scale metabolic model of Saccharomyces cerevisiae S288C: 22 reactions and 29 genes.

1. Enolase, EC 4.2.1.11
   D-Glycerate 2-phosphate <=> H2O + Phosphoenolpyruvate  (cytoplasm)
   Genes: ERR2 or ENO1 or ENO2 or ERR1 or ERR3

2. Pyruvate kinase, EC 2.7.1.40
   ADP + H+ + Phosphoenolpyruvate => ATP + Pyruvate  (cytoplasm)
   Genes: CDC19 or PYK2

3. D Fructose 1 phosphate D glyceraldehyde 3 phosphate lyase, EC 4.1.2.13
   D-Fructose 1-phosphate <=> Dihydroxyacetone phosphate + D-Glyceraldehyde  (cytoplasm)
   Genes: FBA1

4. Fructose-bisphosphate aldolase, EC 4.1.2.13
   D-Fructose 1,6-bisphosphate <=> Dihydroxyacetone phosphate + Glyceraldehyde 3-phosphate  (cytoplasm)
   Genes: FBA1

5. Sedoheptulose 1,7-bisphosphate D-glyceraldehyde-3-phosphate-lyase, EC 4.1.2, 4.1.2.13
   Sedoheptulose 1,7-bisphosphate <=> Dihydroxyacetone phosphate + D-Erythrose 4-phosphate  (cytoplasm)
   Genes: FBA1

6. Triose-phosphate isomerase, EC 5.3.1.1
   Dihydroxyacetone phosphate <=> Glyceraldehyde 3-phosphate  (cytoplasm)
   Genes: TPI1

7. Glyceraldehyde-3-phosphate dehydrogenase, EC 1.2.1.12, 1.2.1.59
   Glyceraldehyde 3-phosphate + NAD+ + Phosphate <=> 3-Phospho-D-glyceroyl phosphate + H+ + NADH  (cytoplasm)
   Genes: TDH1 or TDH2 or TDH3

8. Diphosphoglyceromutase, EC 5.4.2.4
   3-Phospho-D-glyceroyl phosphate <=> 2 3 Disphospho D glycerate + H+  (cytoplasm)
   Genes: GPM1

9. Phosphoglycerate kinase, EC 2.7.2.3
   3-Phospho-D-glycerate + ATP <=> 3-Phospho-D-glyceroyl phosphate + ADP  (cytoplasm)
   Genes: PGK1

10. Glucokinase, EC 2.7.1.2
   ATP + D-Glucose => ADP + Beta D glucose 6 phosphate + H+  (cytoplasm)
   Genes: GLK1

11. Glucose 6 phosphate isomerase, EC 5.1.3.15, 5.3.1.9
   D-Glucose 6-phosphate <=> Beta D glucose 6 phosphate  (cytoplasm)
   Genes: PGI1

12. Glucose 6 phosphate isomerase, EC 5.3.1.9
   Beta D glucose 6 phosphate <=> D-Fructose 6-phosphate  (cytoplasm)
   Genes: PGI1

13. Phosphofructokinase, EC 2.7.1.11
   ATP + D-Fructose 6-phosphate => ADP + D-Fructose 1,6-bisphosphate + H+  (cytoplasm)
   Genes: PFK1 and PFK2

14. Glucose-6-phosphate isomerase, EC 5.3.1.9
   D-Glucose 6-phosphate <=> D-Fructose 6-phosphate  (cytoplasm)
   Genes: PGI1

15. Hexokinase (D-glucose:ATP), EC 2.7.1.1, 2.7.1.2
   ATP + D-Glucose => ADP + D-Glucose 6-phosphate + H+  (cytoplasm)
   Genes: HXK1 or HXK2 or GLK1

16. Hexokinase (D-mannose:ATP), EC 2.7.1.1, 2.7.1.7
   ATP + D-Mannose => ADP + H+ + D-Mannose 6-phosphate  (cytoplasm)
   Genes: HXK1 or HXK2

17. Hexokinase (D-fructose:ATP), EC 2.7.1.1, 2.7.1.4
   ATP + D-Fructose => ADP + D-Fructose 6-phosphate + H+  (cytoplasm)
   Genes: HXK1 or HXK2

18. Glycine cleavage complex  lipoamide   mitochondrial, EC 1.8.1, 1.8.1.4
   Dihydrolipoamide + NAD+ => H+ + Lipoamide + NADH  (mitochondrion)
   Genes: KGD1 and KGD2 and LPD1

19. Pyruvate dehydrogenase, EC 1.2.1, 1.2.1.51, 1.2.4.1
   CoA + NAD+ + Pyruvate => Acetyl-CoA + CO2 + NADH  (mitochondrion)
   Genes: PDB1 and PDA1 and LAT1 and LPD1 and PDX1

20. Phosphofructokinase, EC 2.7.1.11, 2.7.1.144, 2.7.1.56
   ATP + D-Tagatose 6-phosphate => ADP + H+ + D-Tagatose 1,6-biphosphate  (cytoplasm)
   Genes: PFK1 and PFK2

21. Phosphofructokinase (s7p), EC 2.7.1, 2.7.1.11
   ATP + Sedoheptulose 7-phosphate => ADP + H+ + Sedoheptulose 1,7-bisphosphate  (cytoplasm)
   Genes: PFK1 and PFK2

22. Phosphoglycerate mutase, EC 5.4.2.1, 5.4.2.11, 5.4.2.12
   D-Glycerate 2-phosphate <=> 3-Phospho-D-glycerate  (cytoplasm)
   Genes: GPM1 or GPM2 or GPM3

Subsystem: GlycolysisGluconeogenesis